ZS_bin_11_pep (JianfengLiu1/Biohydrogen_GEMs_iMeta): D-Arginine and D-ornithine metabolism
Organism: an organism or community that the file does not name
5 reactions and 6 genes.
The model file names no subsystems; reactions are grouped by the subsystem or pathway that their identifiers have in BiGG, VMH, KEGG or MetaCyc, so a group may be only a fragment of its pathway.

1. ORNR
   Ornithine => D-Ornithine  (cytosol)
   Genes: ZS_bin_11_GM000942

2. O45AM
   D-Ornithine => (2R,4S)-2,4-diaminopentanoate + H+  (cytosol)
   Genes: ZS_bin_11_GM000357 and ZS_bin_11_GM000358

3. DOP1
   (2R,4S)-2,4-diaminopentanoate + H2O + NADP+ => 2-amino-4-oxopentanoate + NADPH + Ammonium  (cytosol)
   Genes: ZS_bin_11_GM000354

4. A24T
   2-amino-4-oxopentanoate + CoA => Acetyl-CoA + D-Alanine  (cytosol)
   Genes: ZS_bin_11_GM000355 and ZS_bin_11_GM000356

5. DOP2
   (2R,4S)-2,4-diaminopentanoate + H2O + NAD+ => 2-amino-4-oxopentanoate + NADH + Ammonium  (cytosol)
   Genes: ZS_bin_11_GM000354

Genes: ZS_bin_11_GM000355, ZS_bin_11_GM000356, ZS_bin_11_GM000354, ZS_bin_11_GM000357, ZS_bin_11_GM000358, ZS_bin_11_GM000942